tRNA Charging in an organism or community that the file does not name
Subsystem of iANid1221 (ZenglerLab/AspergillusGEM), a genome-scale metabolic model of an organism or community that the file does not name. It holds 34 reactions and 44 genes.

1. Alanyl-tRNA synthetase (ALATRS), EC 6.1.1.7
   L-Alanine + ATP + TRNA(Ala) → L-Alanyl-tRNA(Ala) + AMP + Diphosphate  (_c)
   Genes: ANIA_11054

2. Arginyl-tRNA synthetase (ARGTRS), EC 6.1.1.19
   L-Arginine + ATP + TRNA(Arg) → AMP + L-Arginyl-tRNA(Arg) + Diphosphate  (_c)
   Genes: ANIA_01731

3. Arginyl tRNA synthetase  mitochondrial (ARGTRSm), EC 6.1.1.19
   L-Arginine + ATP + TRNA(Arg) → AMP + L-Arginyl-tRNA(Arg) + Diphosphate  (_m)
   Genes: ANIA_01731

4. Asparaginyl-tRNA synthetase (ASNTRS), EC 6.1.1.22
   L-Asparagine + ATP + TRNA(Asn) → AMP + L-Asparaginyl-tRNA(Asn) + Diphosphate  (_c)
   Genes: ANIA_00579 or ANIA_03458 or ANIA_02610

5. Asparaginyl tRNA synthetase  miotchondrial (ASNTRSm), EC 6.1.1.22
   L-Asparagine + ATP → AMP + L-Asparaginyl-tRNA(Asn) + Diphosphate  (_m)
   Genes: ANIA_00579 or ANIA_03458 or ANIA_02610

6. Aspartyl tRNA synthetase  mitochondrial (ASPTRSm), EC 6.1.1.12, 6.1.1.23
   L-Aspartate + ATP + TRNA(Asp) → AMP + L-Aspartyl-tRNA(Asp) + Diphosphate  (_m)
   Genes: ANIA_11224 or ANIA_03499 or ANIA_03458 or ANIA_02610

7. Cysteinyl-tRNA synthetase (CYSTRS), EC 6.1.1.15, 6.1.1.16
   ATP + L-Cysteine + TRNA(Cys) → AMP + L-Cysteinyl-tRNA(Cys) + Diphosphate  (_c)
   Genes: ANIA_06579

8. Glutaminyl-tRNA synthetase (GLNTRS), EC 6.1.1.18
   ATP + L-Glutamine → AMP + L-Glutaminyl-tRNA(Gln) + Diphosphate  (_c)
   Genes: ANIA_06159 or ANIA_00278

9. Glutamyl-tRNA synthetase (GLUTRS), EC 6.1.1, 6.1.1.17, 6.1.1.24
   ATP + L-Glutamate → AMP + L-Glutamyl-tRNA(Glu) + Diphosphate  (_c)
   Genes: ANIA_02516 or ANIA_06159

10. Glutamyl tRNA synthetase  mitochondrial (GLUTRSm), EC 6.1.1, 6.1.1.17, 6.1.1.24
   ATP + L-Glutamate + TRNA (Glu) → AMP + L-Glutamyl-tRNA(Glu) + Diphosphate  (_m)
   Genes: ANIA_02516 or ANIA_06159

11. Glycyl-tRNA synthetase (GLYTRS), EC 6.1.1.14
   ATP + Glycine → AMP + Glycyl-tRNA(Gly) + Diphosphate  (_c)
   Genes: ANIA_039955 or ANIA_06573

12. Histidyl-tRNA synthetase (HISTRS), EC 6.1.1.21
   ATP + L-Histidine → AMP + L-Histidyl-tRNA(His) + Diphosphate  (_c)
   Genes: ANIA_02271

13. Histidyl tRNA synthetase  mitochondrial (HISTRSm), EC 6.1.1.21
   ATP + L-Histidine + TRNA(His) → AMP + L-Histidyl-tRNA(His) + Diphosphate  (_m)
   Genes: ANIA_10466

14. Isoleucyl-tRNA synthetase (ILETRS), EC 6.1.1.5
   ATP + L-Isoleucine → AMP + L-Isoleucyl-tRNA(Ile) + Diphosphate  (_c)
   Genes: ANIA_04821

15. Isoleucyl tRNA synthetase  mitochondrial (ILETRSm), EC 6.1.1.5
   ATP + L-Isoleucine + TRNA(Ile) → AMP + L-Isoleucyl-tRNA(Ile) + Diphosphate  (_m)
   Genes: ANIA_045653 or ANIA_08015

16. Leucyl-tRNA synthetase (LEUTRS), EC 6.1.1.4
   ATP + L-Leucine → AMP + L-Leucyl-tRNA(Leu) + Diphosphate  (_c)
   Genes: ANIA_01861 or ANIA_05681

17. Leucyl tRNA synthetase  mitochondrial (LEUTRSm), EC 6.1.1.4
   ATP + L-Leucine + TRNA(Leu) → AMP + L-Leucyl-tRNA(Leu) + Diphosphate  (_m)
   Genes: ANIA_01861 or ANIA_05681

18. Lysyl-tRNA synthetase (LYSTRS), EC 6.1.1.6
   ATP + L-Lysine + TRNA(Lys) → AMP + L-Lysine-tRNA (Lys) + Diphosphate  (_c)
   Genes: ANIA_105695 or ANIA_00971 or ANIA_06149

19. Lysyl tRNA synthetase  mitochondrial (LYSTRSm), EC 6.1.1.6
   ATP + L-Lysine + TRNA(Lys) → AMP + L-Lysine-tRNA (Lys) + Diphosphate  (_m)
   Genes: ANIA_05036 or ANIA_07323

20. Methionyl-tRNA synthetase (METTRS), EC 6.1.1.10
   ATP + L-Methionine → AMP + L-Methionyl-tRNA (Met) + Diphosphate  (_c)
   Genes: ANIA_04308 or ANIA_06026

21. Methionyl tRNA synthetase  mitochondrial (METTRSm), EC 6.1.1.10
   ATP + L-Methionine + TRNA(Met) → AMP + L-Methionyl-tRNA (Met) + Diphosphate  (_m)
   Genes: ANIA_04308 or ANIA_06026

22. Methionyl tRNA formyltransferase  mitochondrial (FMETTRSm), EC 2.1.2.9
   10-Formyltetrahydrofolate + L-Methionyl-tRNA (Met) → N-Formylmethionyl-tRNA + H+ + 5,6,7,8-Tetrahydrofolate  (_m)
   Genes: ANIA_09441

23. Phenylalanyl-tRNA synthetase (PHETRS), EC 6.1.1.20
   ATP + L-Phenylalanine + TRNA(Phe) → AMP + L-Phenylalanyl-tRNA(Phe) + Diphosphate  (_c)
   Genes: ANIA_05595 and ANIA_06082

24. Phenylalanyl tRNA synthetase  mitochondrial (PHETRSm), EC 6.1.1.20
   ATP + L-Phenylalanine + TRNA(Phe) → AMP + L-Phenylalanyl-tRNA(Phe) + Diphosphate  (_m)
   Genes: ANIA_01639

25. Prolyl-tRNA synthetase (PROTRS), EC 6.1.1.15
   ATP + L-Proline → AMP + Diphosphate + L-Prolyl-tRNA(Pro)  (_c)
   Genes: ANIA_07142

26. Seryl-tRNA synthetase (SERTRS), EC 6.1.1.11
   ATP + L-Serine → AMP + Diphosphate + L-Seryl-tRNA(Ser)  (_c)
   Genes: ANIA_105703 or ANIA_00495

27. Threonyl-tRNA synthetase (THRTRS), EC 6.1.1.3
   ATP + L-Threonine → AMP + Diphosphate + L-Threonyl-tRNA(Thr)  (_c)
   Genes: ANIA_04646 or ANIA_09052

28. Threonyl tRNA synthetase  mitochondrial (THRTRSm), EC 6.1.1.3
   ATP + L-Threonine + TRNA(Thr) → AMP + Diphosphate + L-Threonyl-tRNA(Thr)  (_m)
   Genes: ANIA_04646 or ANIA_09052

29. Tryptophanyl-tRNA synthetase (TRPTRS), EC 6.1.1.2
   ATP + TRNA(Trp) + L-Tryptophan → AMP + Diphosphate + L-Tryptophanyl-tRNA(Trp)  (_c)
   Genes: ANIA_07993 and ANIA_06128

30. Tryptophanyl tRNA synthetase  mitochondrial (TRPTRSm), EC 6.1.1.2
   ATP + TRNA(Trp) + L-Tryptophan → AMP + Diphosphate + L-Tryptophanyl-tRNA(Trp)  (_m)
   Genes: ANIA_06128 and ANIA_02716 and ANIA_00651

31. Tyrosyl-tRNA synthetase (TYRTRS), EC 6.1.1.1
   ATP + TRNA(Tyr) + L-Tyrosine → AMP + Diphosphate + L-Tyrosyl-tRNA(Tyr)  (_c)
   Genes: ANIA_03678 or ANIA_08630

32. Tyrosyl tRNA synthetase  mitochondrial (TYRTRSm), EC 6.1.1.1
   ATP + TRNA(Tyr) + L-Tyrosine → AMP + Diphosphate + L-Tyrosyl-tRNA(Tyr)  (_m)
   Genes: ANIA_03678 or ANIA_08630

33. Valyl-tRNA synthetase (VALTRS), EC 6.1.1.9
   ATP + TRNA(Val) + L-Valine → AMP + Diphosphate + L-Valyl-tRNA(Val)  (_c)
   Genes: ANIA_104935 or ANIA_08241

34. Valyl tRNA synthetase  mitochondrial (VALTRSm), EC 6.1.1.9
   ATP + TRNA(Val) + L-Valine → AMP + Diphosphate + L-Valyl-tRNA(Val)  (_m)
   Genes: ANIA_104935 or ANIA_08241

Genes: ANIA_11054, ANIA_01731, ANIA_00579, ANIA_03458, ANIA_02610, ANIA_11224, ANIA_03499, ANIA_06579, ANIA_09441, ANIA_06159, ANIA_00278, ANIA_02516, ANIA_039955, ANIA_06573, ANIA_02271, ANIA_10466, ANIA_04821, ANIA_045653, ANIA_08015, ANIA_01861, ANIA_05681, ANIA_105695, ANIA_00971, ANIA_06149, ANIA_05036, ANIA_07323, ANIA_04308, ANIA_06026, ANIA_05595, ANIA_06082, ANIA_01639, ANIA_07142, ANIA_105703, ANIA_00495, ANIA_04646, ANIA_09052, ANIA_07993, ANIA_06128, ANIA_02716, ANIA_00651, ANIA_03678, ANIA_08630, ANIA_104935, ANIA_08241